Cardiolipin Biosynthesis CL(8:0/15:0/i-20:0/22:0) (PW316739)

Organism: Mus musculus
Category: Metabolic
Propagated by homology from PW233687

Description:
Cardiolipin (CL) is an important component of the inner mitochondrial membrane where it constitutes about 20% of the total lipid composition. It is essential for the optimal function of numerous enzymes that are involved in mitochondrial energy metabolism (Wikipedia). Cardiolipin biosynthesis occurs mainly in the mitochondria, but there also exists an alternative synthesis route for CDP-diacylglycerol that takes place in the endoplasmic reticulum. This second route may supplement this pathway. All membrane-localized enzymes are coloured dark green in the image. First, dihydroxyacetone phosphate (or glycerone phosphate) from glycolysis is used by the cytosolic enzyme glycerol-3-phosphate dehydrogenase [NAD(+)] to synthesize sn-glycerol 3-phosphate. Second, the mitochondrial outer membrane enzyme glycerol-3-phosphate acyltransferase esterifies an acyl-group to the sn-1 position of sn-glycerol 3-phosphate to form 1-acyl-sn-glycerol 3-phosphate (lysophosphatidic acid or LPA). Third, the enzyme 1-acyl-sn-glycerol-3-phosphate acyltransferase converts LPA into phosphatidic acid (PA or 1,2-diacyl-sn-glycerol 3-phosphate) by esterifying an acyl-group to the sn-2 position of the glycerol backbone. PA is then transferred to the inner mitochondrial membrane to continue cardiolipin synthesis. Fourth, magnesium-dependent phosphatidate cytidylyltransferase catalyzes the conversion of PA into CDP-diacylglycerol. Fifth, CDP-diacylglycerol--glycerol-3-phosphate 3-phosphatidyltransferase synthesizes phosphatidylglycerophosphate (PGP). Sixth, phosphatidylglycerophosphatase and protein-tyrosine phosphatase dephosphorylates PGP to form phosphatidylglycerol (PG). Last, cardiolipin synthase catalyzes the synthesis of cardiolipin by transferring a phosphatidyl group from a second CDP-diacylglycerol to PG. It requires a divalent metal cation cofactor.

Reactions among these elements:
1. Dihydroxyacetone phosphate + NADH => Glycerol 3-phosphate + NAD; enzyme: Glycerol-3-phosphate dehydrogenase [NAD(+)], cytoplasmic (Gpd1)
2. Octanoyl-CoA + Glycerol 3-phosphate => Coenzyme A + LysoPA(8:0/0:0); enzyme: Glycerol-3-phosphate acyltransferase (Gpam)
3. LysoPA(8:0/0:0) + Pentadecanoyl-CoA => Coenzyme A + PA(8:0/15:0); enzyme: 1-Acyl-sn-glycerol-3-phosphate acyltransferase epsilon

Proteins:
Glycerol-3-phosphate dehydrogenase [NAD(+)], cytoplasmic (Gpd1, P13707); Glycerol-3-phosphate dehydrogenase [NAD(+)], cytoplasmic (Gpd1, Q5DTS5); 1-Acyl-sn-glycerol-3-phosphate acyltransferase epsilon (Agpat5, Q9D1E8); 1-acyl-sn-glycerol-3-phosphate acyltransferase epsilon (Agpat5, Q8CGN6); Phosphatidate cytidylyltransferase 2 (Cds2, Q99L43); Phosphatidate cytidylyltransferase 2 (Cds2, Q6NSU1); CDP-diacylglycerol--glycerol-3-phosphate 3-phosphatidyltransferase, mitochondrial (Pgs1, Q8BHF7); CDP-diacylglycerol--glycerol-3-phosphate 3-phosphatidyltransferase, mitochondrial (Pgs1, Q8R4R7); Phosphatidylglycerophosphatase and protein-tyrosine phosphatase 1 (Ptpmt1, Q66GT5); Phosphatidylglycerophosphatase and protein-tyrosine phosphatase 1 (Ptpmt1, Q9D622); Glycerol-3-phosphate acyltransferase; Cardiolipin synthase

Genes in the diagram:
Gpam, Crls1

Metabolites:
Coenzyme A; Cytidine monophosphate; Cytidine triphosphate; Dihydroxyacetone phosphate; Glycerol 3-phosphate; Hydrogen Ion; LysoPA(8:0/0:0); NAD; NADH; Octanoyl-CoA; PA(8:0/15:0); Pentadecanoyl-CoA; PG(16:0/16:0); Phosphate; Pyrophosphate; Water